1262886.0 (lanl/friendlyNets): Peptidoglycan biosynthesis
Organism: Eubacterium sp. CAG:251
7 reactions and 4 genes.
The model file names no subsystems; reactions are grouped by the subsystem or pathway that their identifiers have in BiGG, VMH, KEGG or MetaCyc, so a group may be only a fragment of its pathway.

1. UDP-N-acetylmuramoyl-L-alanyl-D-glutamyl-L-lysine:alanyl-D-alanine (rxn03141_c0), EC 6.3.2.10
   Ala-Ala + UDP-N-acetylmuramoyl-L-alanyl-gamma-D-glutamyl-L-lysine + ATP => ADP + Phosphate + H+ + UDPMurAc(oyl-L-Ala-D-gamma-Glu-L-Lys-D-Ala-D-Ala)  (cytosol)
   Genes: CDC32958.1

2. UDPMurAc(oyl-L-Ala-D-gamma-Glu-L-Lys-D-Ala-D-Ala):undecaprenyl-phosphate phospho-N-acetylmuramoyl-pentapeptide-transferase (rxn03903_c0), EC 2.7.8.13
   Undecaprenylphosphate + UDPMurAc(oyl-L-Ala-D-gamma-Glu-L-Lys-D-Ala-D-Ala) <=> MurAc(oyl-L-Ala-D-gamma-Glu-L-Lys-D-Ala-D-Ala)-diphospho- undecaprenol + UMP  (cytosol)
   Genes: CDC32957.1

3. UDP-N-acetylmuramoyl-L-alanyl-gamma-D-glutamyl-meso-2,6-diaminopimeloyl-D-alanyl-D-alanine:undecaprenyl-phosphate phospho-N-acetylmuramoyl-pentapeptide-transferase (rxn03904_c0), EC 2.7.8.13
   UDP-N-acetylmuramoyl-L-alanyl-D-glutamyl-6-carboxy-L-lysyl-D-alanyl- D-alanine + Undecaprenylphosphate <=> UMP + Undecaprenyl-diphospho-N-acetylmuramoyl-L-alanyl-D-glutamyl-meso-2-6-diaminopimeloyl-D-alanyl-D-alanine  (cytosol)
   Genes: CDC32957.1

4. UDP-N-acetyl-D-glucosamine:undecaprenyl-diphospho-N-acetylmuramoyl-L-alanyl-gamma-D-glutamyl-meso-2,6-diaminopimeloyl-D-alanyl-D-alanine 4-beta-N-acetylglucosaminlytransferase (rxn03408_c0), EC 2.4.1.227
   UDP-N-acetylglucosamine + Undecaprenyl-diphospho-N-acetylmuramoyl-L-alanyl-D-glutamyl-meso-2-6-diaminopimeloyl-D-alanyl-D-alanine <=> UDP + Undecaprenyl-diphospho-N-acetylmuramoyl--N-acetylglucosamine-L-ala-D-glu-meso-2-6-diaminopimeloyl-D-ala-D-ala  (cytosol)
   Genes: CDC32955.1

5. UDP-N-acetyl-D-glucosamine:N-acetyl-alpha-D-muramyl(oyl-L-Ala-gamma-D-Glu-L-Lys-D-Ala-D-Ala)-diphosphoundecaprenol 4-beta-N-acetylglucosaminlytransferase (rxn03933_c0), EC 2.4.1.227
   UDP-N-acetylglucosamine + MurAc(oyl-L-Ala-D-gamma-Glu-L-Lys-D-Ala-D-Ala)-diphospho- undecaprenol <=> UDP + Undecaprenyl-diphospho-N-acetylmuramoyl-(N-acetylglucosamine)-L-alanyl-gamma-D-glutamyl-L-lysyl-D-alanyl-D-alanine  (cytosol)
   Genes: CDC32955.1

6. Undecaprenyl-diphospho-N-acetylmuramoyl-(N-acetylglucosamine)-L-alanyl-gamma-D-glutamyl-L-lysyl-D-alanyl-D-alanine:ammonia ligase (ADP-forming) (rxn03407_c0), EC 6.3.5.-
   Undecaprenyl-diphospho-N-acetylmuramoyl-(N-acetylglucosamine)-L-alanyl-gamma-D-glutamyl-L-lysyl-D-alanyl-D-alanine + ATP + NH3 => Undecaprenyl-diphospho-N-acetylmuramoyl-(N-acetylglucosamine)-L-alanyl-D-isoglutaminyl-L-lysyl-D-alanyl-D-alanine + ADP + Phosphate + H+  (cytosol)
   Genes: CDC33366.1

7. Undecaprenyl-diphosphate phosphohydrolase (rxn03901_c0), EC 3.6.1.27
   H2O + Bactoprenyl diphosphate => Phosphate + 2 H+ + Undecaprenylphosphate  (cytosol)

Genes: CDC32955.1, CDC32957.1, CDC33366.1, CDC32958.1